filtered-Reactions.tbl (DriesClose/Validation-PaRMMoSaHN): 10-cis-heptadecenoyl-CoA degradation (yeast)
Organism: an organism or community that the file does not name
19 reactions and 2 genes.

1. Succinyl-CoA:acetyl-CoA C-acyltransferase (rxn00598_c0), EC 2.3.1.9, 2.3.1.16
   CoA + 3-Oxoadipyl-CoA -> Acetyl-CoA + Succinyl-CoA  (cytosol)
   Genes: EABAIN_08110 or EABAIN_09725

2. acetyl-CoA:propanoyl-CoA 2-C-acetyltransferase (rxn00676_c0), EC 2.3.1.9, 2.3.1.16
   Acetyl-CoA + Propionyl-CoA <-> CoA + 2-Methylacetoacetyl-CoA  (cytosol)
   Genes: EABAIN_08110 or EABAIN_09725

3. butanoyl-CoA:acetyl-CoA C-butanoyltransferase (rxn00874_c0), EC 2.3.1.9, 2.3.1.16
   Acetyl-CoA + Butyryl-CoA <-> CoA + 3-Oxohexanoyl-CoA  (cytosol)
   Genes: EABAIN_08110 or EABAIN_09725

4. Octanoyl-CoA:acetyl-CoA C-acyltransferase (rxn02680_c0), EC 2.3.1.9, 2.3.1.16
   Acetyl-CoA + Octanoyl-CoA <-> CoA + 3-Oxodecanoyl-CoA  (cytosol)
   Genes: EABAIN_08110 or EABAIN_09725

5. myristoyl-CoA:acetylCoA C-myristoyltransferase (rxn02804_c0), EC 2.3.1.9, 2.3.1.16
   Acetyl-CoA + Myristoyl-CoA <-> CoA + 3-Oxopalmitoyl-CoA  (cytosol)
   Genes: EABAIN_08110 or EABAIN_09725

6. Decanoyl-CoA:acetyl-CoA C-acyltransferase (rxn03243_c0), EC 2.3.1.9, 2.3.1.16
   Acetyl-CoA + Decanoyl-CoA <-> CoA + 3-Oxododecanoyl-CoA  (cytosol)
   Genes: EABAIN_08110 or EABAIN_09725

7. Hexanoyl-CoA:acetyl-CoA C-acyltransferase (rxn03248_c0), EC 2.3.1.9, 2.3.1.16
   Acetyl-CoA + Hexanoyl-CoA <-> CoA + 3-Oxooctanoyl-CoA  (cytosol)
   Genes: EABAIN_08110 or EABAIN_09725

8. rxn03796 (rxn03796_c0), EC 2.3.1.9, 2.3.1.16
   CoA + Benzoyl acetyl-CoA <-> H+ + Acetyl-CoA + Benzoyl-CoA  (cytosol)
   Genes: EABAIN_08110 or EABAIN_09725

9. Acyl-CoA:acetyl-CoA C-acyltransferase (rxn05831_c0), EC 2.3.1.9, 2.3.1.16
   Acetyl-CoA + Acyl-CoA <-> CoA + 3-Oxoacyl-CoA  (cytosol)
   Genes: EABAIN_08110 or EABAIN_09725

10. Lauroyl-CoA:acetyl-CoA C-acyltransferase (rxn06510_c0), EC 2.3.1.9, 2.3.1.16
   Acetyl-CoA + Lauroyl-CoA <-> CoA + 3-Oxotetradecanoyl-CoA  (cytosol)
   Genes: EABAIN_08110 or EABAIN_09725

11. rxn07681 (rxn07681_c0), EC 2.3.1.9, 2.3.1.16
   Acetyl-CoA + OPC6-CoA <-> CoA + 3-Oxo-OPC8-CoA  (cytosol)
   Genes: EABAIN_08110 or EABAIN_09725

12. rxn07685 (rxn07685_c0), EC 2.3.1.9, 2.3.1.16
   Acetyl-CoA + OPC4-CoA <-> CoA + 3-Oxo-OPC6-CoA  (cytosol)
   Genes: EABAIN_08110 or EABAIN_09725

13. rxn07689 (rxn07689_c0), EC 2.3.1.9, 2.3.1.16
   Acetyl-CoA + (+)-7-Isojasmonic acid CoA <-> CoA + 3-Oxo-OPC4-CoA  (cytosol)
   Genes: EABAIN_08110 or EABAIN_09725

14. rxn07727 (rxn07727_c0), EC 2.3.1.9, 2.3.1.16
   Acetyl-CoA + (4Z,7Z,10Z,13Z,16Z,19Z)-Docosahexaenoyl-CoA <-> CoA + (6Z,9Z,12Z,15Z,18Z,21Z)-3-Oxotetracosahexa-6,9,12,15,18,21-enoyl-CoA  (cytosol)
   Genes: EABAIN_08110 or EABAIN_09725

15. rxn07743 (rxn07743_c0), EC 2.3.1.9, 2.3.1.16
   Acetyl-CoA + (4Z,7Z,10Z,13Z,16Z)-Docosapentaenoyl-CoA <-> CoA + (6Z,9Z,12Z,15Z,18Z)-3-Oxotetracosapenta-6,9,12,15,18-enoyl-CoA  (cytosol)
   Genes: EABAIN_08110 or EABAIN_09725

16. 7-methyl-3-oxo-6-octenoyl-CoA:acetyl-CoA C-acyltransferase (rxn07880_c0), EC 2.3.1.9, 2.3.1.16
   CoA + 7-Methyl-3-oxo-6-octenoyl-CoA <-> Acetyl-CoA + 5-Methylhex-4-enoyl-CoA  (cytosol)
   Genes: EABAIN_08110 or EABAIN_09725

17. 3-methylcrotonyl-CoA:acetyl-CoA C-acyltransferase (rxn07884_c0), EC 2.3.1.9, 2.3.1.16
   CoA + 5-Methyl-3-oxo-4-hexenoyl-CoA <-> H+ + Acetyl-CoA + Dimethylacryloyl-CoA  (cytosol)
   Genes: EABAIN_08110 or EABAIN_09725

18. acetyl-CoA C-acyltransferase, putative / 3-ketoacyl-CoA thiolase, putative (rxn03288_c0), EC 2.3.1.9, 2.3.1.16
   CoA + 3alpha,7alpha-Dihydroxy-5beta-24-oxocholestanoyl-CoA -> Propionyl-CoA + Chenodeoxyglycocholoyl-CoA  (cytosol)
   Genes: EABAIN_08110 or EABAIN_09725

19. 3-ketoacyl-CoA thiolase (rxn08767_c0), EC 2.3.1.9, 2.3.1.16
   CoA + 3-Oxostearoyl-CoA -> H+ + Acetyl-CoA + Palmitoyl-CoA  (cytosol)
   Genes: EABAIN_08110 or EABAIN_09725